Glycolysis/gluconeogenesis in Escherichia coli EC4402
Subsystem of AGORA2 Escherichia coli EC4402, a genome-scale metabolic model of Escherichia coli EC4402, version 2.01. It holds 38 reactions and 62 genes.

1. 6-phospho-beta-glucosidase (6PHBG), EC 3.2.1.86
   H2O + Salicin 6-phosphate => 2-(Hydroxymethyl)phenol + D-Glucose 6-phosphate  (cytosol)
   Genes: ECEC4402_RS20465 or WP_001310226.1 or WP_000110348.1 or WP_000078749.1

2. alpha-D-Glucose 6-phosphate ketol-isomerase (G6PI), EC 5.3.1.9
   D-Glucose 6-phosphate <=> beta-D-glucose 6-phosphate  (cytosol)
   Genes: ECEC4402_RS26815 or WP_000789986.1

3. beta-D-Glucose 6-phosphate ketol-isomerase (G6PI3), EC 5.3.1.9
   beta-D-glucose 6-phosphate <=> D-Fructose 6-phosphate  (cytosol)
   Genes: WP_000789986.1 or ECEC4402_RS26815

4. Phosphofructokinase (PFK), EC 2.7.1.11
   ATP + D-Fructose 6-phosphate => ADP + D-Fructose 1,6-bisphosphate + H+  (cytosol)
   Genes: 1005530.3.2216_23.peg or 1005530.3.4703_22.peg

5. Fructose-Bisphosphate Aldolase (FBA), EC 4.1.2.13
   D-Fructose 1,6-bisphosphate <=> Dihydroxyacetone phosphate + Glyceraldehyde 3-phosphate  (cytosol)
   Genes: 1005530.3.2710_4.peg or 1005530.3.3647_5.peg or 1005530.3.4217_5.peg

6. Triose-Phosphate Isomerase (TPI), EC 5.3.1.1
   Dihydroxyacetone phosphate <=> Glyceraldehyde 3-phosphate  (cytosol)
   Genes: 1005530.3.4706_45.peg

7. Glyceraldehyde-3-Phosphate Dehydrogenase (GAPD), EC 1.2.1.12, 1.2.1.59
   Glyceraldehyde 3-phosphate + NAD+ + phosphate <=> 3-Phospho-D-glyceroyl phosphate + H+ + NADH  (cytosol)

8. Acylphosphatase (ACYP), EC 3.6.1.7
   3-Phospho-D-glyceroyl phosphate + H2O => 3-Phospho-D-glycerate + H+ + phosphate  (cytosol)
   Genes: ECEC4402_RS06345

9. Phosphoglycerate Kinase (PGK), EC 2.7.2.3
   3-Phospho-D-glycerate + ATP <=> 3-Phospho-D-glyceroyl phosphate + ADP  (cytosol)
   Genes: 1005530.3.3648_30.peg

10. Diphosphoglyceromutase (DPGM), EC 5.4.2.4
   3-Phospho-D-glyceroyl phosphate <=> 2,3-bisphosphonato-D-glycerate(5-) + H+  (cytosol)
   Genes: ECEC4402_RS15085

11. Phosphoglycerate Mutase (PGM), EC 5.4.2.1, 5.4.2.11, 5.4.2.12
   D-Glycerate 2-phosphate <=> 3-Phospho-D-glycerate  (cytosol)
   Genes: 1005530.3.4366_34.peg or 1005530.3.5191_33.peg or 1005530.3.884_33.peg

12. Fructose-Bisphosphatase (FBP), EC 3.1.3.11
   D-Fructose 1,6-bisphosphate + H2O => D-Fructose 6-phosphate + phosphate  (cytosol)
   Genes: 1005530.3.3657_10.peg or 1005530.3.4712_10.peg or 1005530.3.5039_8.peg

13. Glucose-6-Phosphate Isomerase (PGI), EC 5.3.1.9
   D-Glucose 6-phosphate <=> D-Fructose 6-phosphate  (cytosol)
   Genes: 1005530.3.4813_27.peg

14. phosphoglucomutase (PGMT2), EC 5.4.2.2
   beta D-Glucose 1-phosphate <=> beta-D-glucose 6-phosphate  (cytosol)
   Genes: (WP_000775783.1 or ECEC4402_RS10485) or (WP_000775783.1 or ECEC4402_RS10485)

15. Phosphoglucomutase (PGMT), EC 5.4.2.2, 5.4.2.5, 5.4.2.8
   D-Glucose 1-phosphate <=> D-Glucose 6-phosphate  (cytosol)
   Genes: ECEC4402_RS04455 or (ECEC4402_RS10485 or WP_000775783.1)

16. Salicin 6 phosphate glucohydrolase (6PHBG2), EC 3.2.1.86
   H2O + Salicin 6-phosphate => 2-(Hydroxymethyl)phenol + beta-D-glucose 6-phosphate  (cytosol)
   Genes: ECEC4402_RS19400 or (WP_001310226.1 or ECEC4402_RS20465 or WP_000078749.1 or WP_000110348.1) or (ECEC4402_RS20465 or WP_001310226.1 or WP_000110348.1 or WP_000078749.1)

17. Arbutin 6-phosphate glucohydrolase (AB6PGH), EC 3.2.1.86
   Arbutin 6-phosphate + H2O => D-Glucose 6-phosphate + Hydroquinone  (cytosol)
   Genes: WP_001310226.1 or ECEC4402_RS20465 or WP_000078749.1 or WP_000110348.1

18. Arbutin 6-phosphate glucohydrolase (AB6PGH2), EC 3.2.1.86
   Arbutin 6-phosphate + H2O => beta-D-glucose 6-phosphate + Hydroquinone  (cytosol)
   Genes: ECEC4402_RS19400 or (WP_000110348.1 or WP_000078749.1 or ECEC4402_RS20465 or WP_001310226.1) or (WP_001310226.1 or ECEC4402_RS20465 or WP_000078749.1 or WP_000110348.1)

19. alpha-D-Hexose 1-phosphate 1,6-phosphomutase (AHPPM)
   alpha-D-Hexose 1-phosphate <=> alpha-D-Hexose 6-phosphate  (cytosol)
   Genes: ECEC4402_RS10485 or WP_000775783.1

20. alcohol dehydrogenase (ethanol) (ALCD2x), EC 1.1.1.1, 1.1.1.71
   Ethanol + NAD+ <=> Acetaldehyde + H+ + NADH  (cytosol)
   Genes: (ECEC4402_RS28150 or ECEC4402_RS11110 or ECEC4402_RS24175 or ECEC4402_RS02665 or ECEC4402_RS09485) or (ECEC4402_RS02665 or ECEC4402_RS09485 or ECEC4402_RS24175 or ECEC4402_RS28150 or ECEC4402_RS11110)

21. Aldehyde Dehydrogenase (Acetaldehyde, NAD) (ALDD2x), EC 1.2.1.3, 1.2.1.5
   Acetaldehyde + H2O + NAD+ => Acetate + 2 H+ + NADH  (cytosol)
   Genes: WP_001301920.1 or WP_001075666.1 or WP_000115947.1 or WP_000048659.1 or WP_000153502.1

22. Acetyl Coenzyme A Synthetase (ACS), EC 6.2.1.1
   Acetate + ATP + CoA => Acetyl-CoA + AMP + Diphosphate  (cytosol)
   Genes: ECEC4402_RS27140 or WP_000078217.1

23. pyruvate dehydrogenase (dihydrolipoamide) reversible (PDHbr), EC 2.3.1.12
   S-Acetyldihydrolipoamide + CoA <=> Acetyl-CoA + dihydrolipoamide  (cytosol)
   Genes: ECEC4402_RS01220

24. pyruvate dehydrogenase (dihydrolipoamide dehydrogenase) (PDHc), EC 1.8.1.4
   dihydrolipoamide + NAD+ => H+ + lipoamide + NADH  (cytosol)
   Genes: ECEC4402_RS01225 or ECEC4402_RS01225 or ECEC4402_RS02485

25. aldehyde dehydrogenase D glyceraldehyde NAD (ALDD8x)
   D-Glyceraldehyde + H2O + NAD+ => D-glycerate + 2 H+ + NADH  (cytosol)
   Genes: WP_000048659.1 or WP_000153502.1 or WP_001301920.1 or WP_001075666.1 or WP_000115947.1

26. 6-phospho-beta-glucosidase (BGLA1), EC 3.2.1.86
   6-Phospho-beta-D-glucosyl-(1,4)-D-glucose + H2O => D-Glucose 6-phosphate + D-glucose  (cytosol)
   Genes: (WP_001310226.1 or ECEC4402_RS20465 or WP_000078749.1 or WP_000110348.1) or (WP_000078749.1 or WP_000110348.1 or WP_001310226.1 or ECEC4402_RS20465)

27. aldose 1-epimerase (glucose), reversible (GALM1r), EC 5.1.3.3
   beta D-glucose <=> D-glucose  (cytosol)
   Genes: (ECEC4402_RS04835 or WP_001167549.1) or ECEC4402_RS04850

28. Hexokinase (D-Glucose:ATP) (HEX1), EC 2.7.1.1, 2.7.1.2
   ATP + D-glucose => ADP + D-Glucose 6-phosphate + H+  (cytosol)
   Genes: ECEC4402_RS17805 or WP_000170346.1

29. Enolase (ENO), EC 4.2.1.11
   D-Glycerate 2-phosphate <=> H2O + Phosphoenolpyruvate  (cytosol)
   Genes: 1005530.3.3490_3.peg

30. Pyruvate Kinase (PYK), EC 2.7.1.40
   ADP + H+ + Phosphoenolpyruvate => ATP + Pyruvate  (cytosol)
   Genes: 1005530.3.2168_36.peg or 1005530.3.2358_36.peg

31. L-Lactate Dehydrogenase (LDH_L), EC 1.1.1.27
   L-lactate + NAD+ <=> H+ + NADH + Pyruvate  (cytosol)
   Genes: ECEC4402_RS24270 or ECEC4402_RS24270

32. phosphoenolpyruvate synthase (PPS), EC 2.7.9.2
   ATP + H2O + Pyruvate => AMP + 2 H+ + Phosphoenolpyruvate + phosphate  (cytosol)
   Genes: WP_000069325.1 or ECEC4402_RS12640

33. fructose-1-phosphate kinase (FRUK), EC 2.7.1.56
   ATP + D-Fructose 1-phosphate => ADP + D-Fructose 1,6-bisphosphate + H+  (cytosol)
   Genes: ((ECEC4402_RS16275 or WP_000091263.1) and unknown gene) or (WP_000053415.1 or ECEC4402_RS04840)

34. Glucose-1-phosphatase, irreversible (G1PPi)
   D-Glucose 1-phosphate + H2O => D-glucose + phosphate  (cytosol)
   Genes: ECEC4402_RS06990

35. glucose-1-phosphate adenylyltransferase (GLGC), EC 2.7.7.27
   ATP + D-Glucose 1-phosphate + H+ => ADP alpha-D-glucoside(2-) + Diphosphate  (cytosol)
   Genes: (ECEC4402_RS23120 or WP_000253975.1) and unknown gene

36. ATPD-glucose 6-phosphotransferase (HEXb), EC 2.7.1.1
   ATP + beta D-glucose => ADP + beta-D-glucose 6-phosphate + H+  (cytosol)
   Genes: WP_000170346.1 or ECEC4402_RS17805

37. 3-Phospho-D-erythronate hydro-lyase (PEHL)
   3-Phospho-D-erythronate <=> H2O + Phosphoenol-4-deoxy-3-tetrulosonate  (cytosol)
   Genes: WP_001255621.1 or ECEC4402_RS16750

38. Phosphofructokinase (PFK_2), EC 2.7.1.11
   ATP + D-Tagatose 6-phosphate => ADP + H+ + D-Tagatose 1,6-biphosphate  (cytosol)
   Genes: (unknown gene and (ECEC4402_RS16275 or WP_000091263.1)) or ECEC4402_RS26215 or (ECEC4402_RS04840 or WP_000053415.1)

Genes: ECEC4402_RS20465, WP_001310226.1, WP_000110348.1, WP_000078749.1, ECEC4402_RS19400, ECEC4402_RS27140, WP_000078217.1, ECEC4402_RS06345, ECEC4402_RS10485, WP_000775783.1, ECEC4402_RS28150, ECEC4402_RS11110, ECEC4402_RS24175, ECEC4402_RS02665, ECEC4402_RS09485, WP_001301920.1, WP_001075666.1, WP_000115947.1, WP_000048659.1, WP_000153502.1, ECEC4402_RS15085, 1005530.3.3490_3.peg, 1005530.3.2710_4.peg, 1005530.3.3647_5.peg, 1005530.3.4217_5.peg, 1005530.3.3657_10.peg, 1005530.3.4712_10.peg, 1005530.3.5039_8.peg, ECEC4402_RS16275, WP_000091263.1, WP_000053415.1, ECEC4402_RS04840, ECEC4402_RS06990, ECEC4402_RS26815, WP_000789986.1, ECEC4402_RS04835, WP_001167549.1, ECEC4402_RS04850, ECEC4402_RS23120, WP_000253975.1, ECEC4402_RS17805, WP_000170346.1, ECEC4402_RS24270, ECEC4402_RS01220, ECEC4402_RS01225, ECEC4402_RS02485, WP_001255621.1, ECEC4402_RS16750, 1005530.3.2216_23.peg, 1005530.3.4703_22.peg, ECEC4402_RS26215, 1005530.3.4813_27.peg, 1005530.3.3648_30.peg, 1005530.3.4366_34.peg, 1005530.3.5191_33.peg, 1005530.3.884_33.peg, ECEC4402_RS04455, WP_000069325.1, ECEC4402_RS12640, 1005530.3.2168_36.peg, 1005530.3.2358_36.peg, 1005530.3.4706_45.peg